AGORA2 Sutterella wadsworthensis 2 1 59BFAA: Phenylpropanoid biosynthesis
Organism: Sutterella wadsworthensis 2 1 59BFAA
4 reactions and 2 genes.

- Coniferaldehyde + H2O + NADP+ ⇌ Ferulate + 2 H+ + NADPH in the cytosol. Coniferyl aldehyde:NADP oxidoreductase, encoded by HMPREF9465_RS04090 or WP_005434353.1.
- Coniferaldehyde + H2O + NAD+ ⇌ Ferulate + 2 H+ + NADH in the cytosol. Coniferyl aldehyde:NAD oxidoreductase, encoded by WP_005434353.1 or HMPREF9465_RS04090.
- H2O + NADP+ + Sinapaldehyde ⇌ 2 H+ + NADPH + Sinapate in the cytosol. sinapoyl aldehyde:NADP oxidoreductase, encoded by HMPREF9465_RS04090 or WP_005434353.1.
- H2O + NAD+ + Sinapaldehyde ⇌ 2 H+ + NADH + Sinapate in the cytosol. sinapoyl aldehyde:NAD oxidoreductase, encoded by HMPREF9465_RS04090 or WP_005434353.1.

Genes: HMPREF9465_RS04090, WP_005434353.1